Sphingolipid metabolism in Homo sapiens
Subsystem of Generic genome-scale metabolic model of Homo sapiens (QuantitativeBiology/ai-hackathon-humangem), a genome-scale metabolic model of Homo sapiens. It holds 125 reactions and 118 genes.

1. Palmitoyl-CoA:L-serine C-palmitoyltransferase (decarboxylating), EC 2.3.1.50
   H+ + palmitoyl-CoA + serine -> 3-dehydrosphinganine + CO2 + CoA  (cytosol)
   Genes: SPTLC1 and SPTLC2 and SPTLC3
   Evidence: PMID 17023427, 9363775, 17331073, 11242114, 10722674, 12704216, 1317856

2. Sphinganine:NADP+ 3-oxidoreductase, EC 1.1.1.102
   3-dehydrosphinganine + H+ + NADPH -> NADP+ + sphinganine  (cytosol)
   Genes: KDSR
   Evidence: PMID 15328338, 1317856

3. ATP:sphinganine 1-phosphotransferase, EC 2.7.1.91
   ATP + sphinganine -> ADP + H+ + sphinganine-1-phosphate  (cytosol)
   Genes: SPHK2 or DBP or SPHK1
   Evidence: PMID 10947957, 10751414, 10802064, 11410609, 2061324

4. 3-sn-phosphatidate phosphohydrolase, EC 3.1.3.4
   H2O + sphinganine-1-phosphate -> Pi + sphinganine  (cytosol)
   Genes: PLPP1 or PLPP2 or PLPP3
   Evidence: PMID 12411432, 12815058, 7575445

5. sphingosine N-acyltransferase (sphinganine), EC 2.3.1.24
   sphinganine + acyl-CoA pool -> CoA + dihydroceramide pool + H+  (cytosol)
   Genes: CERS4 or CERS5 or CERS2 or CERS3 or CERS6 or CERS1
   Evidence: PMID 16793762, 16100120, 18165233, 1317856, 9655376

6. dihydroceramide,ferrocytochrome b5:oxygen oxidoreductase (C4-hydroxylating), EC 1.14.-.-
   dihydroceramide pool + H+ + NADPH + O2 -> H2O + NADP+ + phytoceramide pool  (cytosol)
   Genes: DEGS1 or DEGS2
   Evidence: PMID 15063729

7. Phytoceramide amidohydrolase, EC 3.5.1.23
   H2O + phytoceramide pool -> phytosphingosine + fatty acid pool  (cytosol)
   Genes: ACER3 or ASAH1 or ACER1 or ACER2 or ASAH2
   Evidence: PMID 11356846

8. Sphingosine Kinase 1, EC 2.7.1.91
   ATP + phytosphingosine -> ADP + H+ + Phytosphingosine-1-Phosphate  (cytosol)
   Genes: SPHK1

9. Sphingosine-1-Phosphate Lyase 1 (Phytosphingosine-1-Phosphate, Cytosol)
   Phytosphingosine-1-Phosphate -> ethanolamine-phosphate + 2-Hydroxyhexadecanal  (cytosol)

10. Sphinganine-1-phosphate pamlmitaldehyde-lyase, EC 4.1.2.27
   ethanolamine-phosphate + hexadecanal -> sphinganine-1-phosphate  (cytosol)
   Genes: SGPL1
   Evidence: PMID 8558101, 11018465, 2061324, 5432798

11. N-acylsphingosine amidohydrolase, EC 3.5.1.23
   dihydroceramide pool + H2O <-> sphinganine + fatty acid pool  (cytosol)
   Genes: ACER3 or ASAH1 or ACER1 or ACER2 or ASAH2
   Evidence: PMID 12133002, 4475632, 5810070

12. delta 4-desaturase, sphingolipid (dihydroceramide pool), EC 1.14.-.-
   dihydroceramide pool + H+ + NADPH + O2 -> ceramide pool + 2 H2O + NADP+  (cytosol)
   Genes: DEGS1 or DEGS2
   Evidence: PMID 11937514, 9188692, 16137923, 9312549, 9677340, 8449895, 10880336, 10722759, 11937514, 8449895, 11937514, 10722759, 11937514, 8449895, 10880336, 10722759, 10880336

13. ceramide:phosphatidylcholine cholinephosphotransferase, EC 2.7.8.27
   ceramide pool + PC-LD pool -> 1,2-diacylglycerol-LD-PC pool + SM pool  (cytosol)
   Genes: SGMS2 or SGMS1
   Evidence: PMID 17449912, 14685263, 19233134, 4339164, 4817756, 17982138

14. Sphingomyelin cholinephosphohydrolase, EC 3.1.4.12
   H2O + SM pool -> ceramide pool + H+ + phosphocholine  (cytosol)
   Genes: SMPD3 or SMPD2 or SMPD4 or SMPD1 or ENPP7
   Evidence: PMID 10823942, 12885774, 37279

15. acyl-CoA:sphingosine N-acyltransferase, EC 2.3.1.24
   ceramide pool + CoA + H+ -> sphingosine + acyl-CoA pool  (cytosol)
   Genes: CERS4 or CERS5 or CERS2 or CERS3 or CERS6 or CERS1
   Evidence: PMID 17713573, 1317856, 9655376

16. ATP:sphingosine 1-phosphotransferase, EC 2.7.1.91
   ATP + sphingosine -> ADP + H+ + sphingosine-1-phosphate  (cytosol)
   Genes: SPHK2 or DBP or SPHK1
   Evidence: PMID 10947957, 10751414, 10802064, 11410609, 2061324

17. 3-sn-phosphatidate phosphohydrolase, EC 3.1.3.4
   H2O + sphingosine-1-phosphate -> Pi + sphingosine  (cytosol)
   Genes: PLPP1 or LPIN2 or LPIN3 or PLPP2 or PLPP3 or SGPP2
   Evidence: PMID 9705349

18. sphingosine-1-phosphate palmitaldehyde-lyase (phosphoethanolamine-forming), EC 4.1.2.27
   sphingosine-1-phosphate -> ethanolamine-phosphate + hexadecenal  (cytosol)
   Genes: SGPL1
   Evidence: PMID 18558101, 11018465, 2061324, 5432798

19. hexadecanal:NADP+ delta2-oxidoreductase, EC 1.3.1.27
   H+ + hexadecenal + NADPH -> hexadecanal + NADP+  (cytosol)

20. ATP:ceramide 1-phosphotransferase, EC 2.7.1.138
   ATP + ceramide pool -> ADP + ceramide-1P pool + H+  (cytosol)
   Genes: CERK
   Evidence: PMID 11956206

21. 3-sn-phosphatidate phosphohydrolase, EC 3.1.3.4
   ceramide-1P pool + H2O -> ceramide pool + Pi  (cytosol)
   Genes: PLPP1 or PLPPR2 or PLPPR4 or PLPPR3 or LPIN3 or LPIN1 or PLPP2 or PLPP5 or PLPP3 or PLPP4
   Evidence: PMID 8403799

22. UDP-glucose:N-acylsphingosine D-glucosyltransferase, EC 2.4.1.80
   ceramide pool + UDP-glucose -> glucosylceramide pool + H+ + UDP  (cytosol)
   Genes: UGCG
   Evidence: PMID 10856719

23. D-Glucosyl-N-acylsphingosine glucohydrolase, EC 3.2.1.45
   glucosylceramide pool + H2O -> ceramide pool + glucose  (cytosol)
   Genes: GBA2 or GBA1 or GBA3
   Evidence: PMID 12133002, 4475632, 5810070

24. Ceramide Diffusion
   ceramide pool [extracellular] <-> ceramide pool [cytosol]

25. SM pool hydrolysis
   H2O + SM pool -> sphingosylphosphorylcholine + fatty acid pool  (cytosol)

26. sphingomyelin phosphodiesterase (sphingosylphosphorylcholine), EC 3.1.4.12
   H2O + sphingosylphosphorylcholine -> H+ + phosphocholine + sphingosine  (cytosol)
   Genes: SMPD3 or SMPD2 or SMPD4 or SMPD1 or ENPP7

27. dihydroceramide pool hydroxylation
   dihydroceramide pool + H+ + NADH + O2 -> ceramide pool + 2 H2O + NAD+  (cytosol)
   Evidence: PMID 10722759, 10880336, 11937514, 8449895

28. delta 4-desaturase, sphingolipid (dihydroceramide pool)
   dihydroceramide pool + NADP+ -> ceramide pool + H+ + NADPH  (cytosol)
   Genes: DEGS1 or DEGS2

29. delta 4-desaturase, sphingolipid (dihydroceramide pool)
   dihydroceramide pool + FAD -> ceramide pool + FADH2  (cytosol)
   Genes: DEGS1 or DEGS2

30. Sphingolipid C-4 Hydroxylase (Des2)
   dihydroceramide pool + H+ + NADPH + O2 -> H2O + NADP+ + Phytoceramide  (cytosol)
   Genes: DEGS2

31. ceramide cholinephosphotransferase (CDP-choline), EC 2.7.8.3
   CDP-choline + ceramide pool <-> CMP + H+ + SM pool  (endoplasmic reticulum)
   Evidence: PMID 10856719, 13610834

32. 3-sn-phosphatidate phosphohydrolase, EC 3.1.3.4
   H2O + sphingosine-1-phosphate -> Pi + sphingosine  (extracellular)
   Genes: PLPP1 or PLPP2 or PLPP3
   Evidence: PMID 9705349

33. UDP-GlcNAc:betaGal beta-1,3-N-acetylglucosaminyltransferase (glucosylceramide pool), EC 2.4.1.-
   glucosylceramide pool + UDP-galactose -> H+ + LacCer pool + UDP  (Golgi apparatus)
   Genes: B3GNT3

34. alpha 1,4-galactosyltransferase (P blood group) (LacCer pool), EC 2.4.1.228
   LacCer pool + UDP-galactose -> globotriaosylceramide + H+ + UDP  (Golgi apparatus)
   Genes: A4GALT

35. beta-1,3-N-acetylgalactosaminyltransferase 1 (globoside blood group), EC 2.4.1.79
   globotriaosylceramide + UDP-N-acetyl-D-galactosamine -> globoside + H+ + UDP  (Golgi apparatus)
   Genes: B3GALNT1

36. beta-1,3-galactosyltransferase (globoside), EC 2.4.1.-
   globoside + UDP-galactose -> galactosylgloboside + H+ + UDP  (Golgi apparatus)
   Genes: B3GALT5

37. UDP-GlcNAc:betaGal beta-1,3-N-acetylglucosaminyltransferase (G00097), EC 2.4.1.-
   galactosylgloboside + UDP-N-acetylglucosamine -> glcnac-gal-globoside + H+ + UDP  (Golgi apparatus)
   Genes: B3GNT3

38. glcnac-gal-globoside to gal-glcnac-gal-globoside conversion, EC 2.4.1.-
   glcnac-gal-globoside + UDP-galactose -> gal-glcnac-gal-globoside + H+ + UDP  (Golgi apparatus)

39. beta-galactoside alpha-2,3-sialyltransferase (CMP-N-acetylneuraminate), EC 2.4.3.4
   CMP-N-acetylneuraminate + galactosylgloboside -> CMP + H+ + sialyl-galactosylgloboside  (Golgi apparatus)
   Genes: ST3GAL1 or ST3GAL4 or ST3GAL2

40. ST6 N-acetylgalactosaminide alpha-2,6-sialyltransferase (CMP-N-acetylneuraminate), EC 2.4.99.-
   CMP-N-acetylneuraminate + sialyl-galactosylgloboside -> CMP + H+ + sialyl(1,3)-sialyl(2,6)-galactosylgloboside  (Golgi apparatus)
   Genes: ST6GALNAC2

41. ST6 N-acetylgalactosaminide alpha-2,6-sialyltransferase (CMP-N-acetylneuraminate), EC 2.4.99.-
   CMP-N-acetylneuraminate + sialyl-galactosylgloboside -> CMP + H+ + sialyl(2,3)-sialyl(2,6)-galactosylgloboside  (Golgi apparatus)
   Genes: ST6GALNAC2

42. ST8 alpha-N-acetyl-neuraminide alpha-2,8-sialyltransferase (CMP-N-acetylneuraminate), EC 2.4.3.8
   CMP-N-acetylneuraminate + sialyl-galactosylgloboside -> CMP + disialylgalactosylgloboside + H+  (Golgi apparatus)
   Genes: ST8SIA1

43. type 1 galactoside alpha-(1,2)-fucosyltransferase (galactosylgloboside), EC 2.4.1.69
   galactosylgloboside + GDP-L-fucose -> fucosyl-galactosylgloboside + GDP + H+  (Golgi apparatus)
   Genes: FUT1 or FUT2

44. globoside alpha-N-acetylgalactosaminyltransferase (globoside), EC 2.4.1.88
   globoside + UDP-N-acetyl-D-galactosamine -> alpha-GalNAc-globoside + H+ + UDP  (Golgi apparatus)
   Genes: GBGT1

45. globotriaosylceramide to galthcrm heparan sulfate conversion, EC 2.4.1.-
   globotriaosylceramide + UDP-galactose -> galthcrm heparan sulfate + H+ + UDP  (Golgi apparatus)

46. UDP-GlcNAc:betaGal beta-1,3-N-acetylglucosaminyltransferase (galthcrm heparan sulfate), EC 2.4.1.-
   galthcrm heparan sulfate + UDP-galactose -> galgalthcrm heparan sulfate + H+ + UDP  (Golgi apparatus)
   Genes: B3GNT3

47. UDP-GlcNAc:betaGal beta-1,3-N-acetylglucosaminyltransferase, EC 2.4.1.-
   galgalthcrm heparan sulfate + UDP-galactose -> galgalgalthcrm heparan sulfate + H+ + UDP  (Golgi apparatus)
   Genes: B3GNT3

48. beta-1,4-N-acetyl-galactosaminyltransferase (LacCer pool), EC 2.4.1.92
   LacCer pool + UDP-N-acetyl-D-galactosamine -> GA2 + H+ + UDP  (Golgi apparatus)
   Genes: B4GALNT1
   Evidence: PMID 1601877, 8702839

49. beta-1,3-galactosyltransferase (GA2), EC 2.4.1.62
   GA2 + UDP-galactose -> GA1 + H+ + UDP  (Golgi apparatus)
   Genes: B3GALT4

50. beta-galactoside alpha-2,3-sialyltransferase (CMP-N-acetylneuraminate), EC 2.4.3.4
   CMP-N-acetylneuraminate + GA1 -> CMP + GM1b + H+  (Golgi apparatus)
   Genes: ST3GAL1 or ST3GAL4 or ST3GAL2

51. ST6 N-acetylgalactosaminide alpha-2,6-sialyltransferase (CMP-N-acetylneuraminate), EC 2.4.99.-, 2.4.3.7
   CMP-N-acetylneuraminate + GM1b -> CMP + GD1alpha + H+  (Golgi apparatus)
   Genes: ST6GALNAC5 or ST6GALNAC4 or ST6GALNAC6 or ST6GALNAC3

52. ST6 N-acetylgalactosaminide alpha-2,6-sialyltransferase (CMP-N-acetylneuraminate), EC 2.4.99.-
   CMP-N-acetylneuraminate + GD1alpha -> CMP + GT1aalpha + H+  (Golgi apparatus)
   Genes: ST6GALNAC2

53. ST6 N-acetylgalactosaminide alpha-2,6-sialyltransferase (CMP-N-acetylneuraminate), EC 2.4.99.-
   CMP-N-acetylneuraminate + GT1aalpha -> CMP + GQ1balpha + H+  (Golgi apparatus)
   Genes: ST6GALNAC2

54. ST8 alpha-N-acetyl-neuraminide alpha-2,8-sialyltransferase (CMP-N-acetylneuraminate), EC 2.4.99.-
   CMP-N-acetylneuraminate + GM1b -> CMP + GD1c + H+  (Golgi apparatus)
   Genes: ST8SIA5
   Evidence: PMID 9199191

55. ST6 N-acetylgalactosaminide alpha-2,6-sialyltransferase (CMP-N-acetylneuraminate), EC 2.4.99.-
   CMP-N-acetylneuraminate + GA2 -> CMP + GM2alpha + H+  (Golgi apparatus)
   Genes: ST6GALNAC2

56. GM2alpha to GM1alpha conversion, EC 2.4.1.-
   GM2alpha + UDP-galactose -> GM1alpha + H+ + UDP  (Golgi apparatus)

57. ST6 N-acetylgalactosaminide alpha-2,6-sialyltransferase (CMP-N-acetylneuraminate), EC 2.4.99.-
   CMP-N-acetylneuraminate + GM1alpha -> CMP + GD1beta + H+  (Golgi apparatus)
   Genes: ST6GALNAC2

58. ST3 beta-galactoside alpha-2,3-sialyltransferase (CMP-N-acetylneuraminate), EC 2.4.3.9
   CMP-N-acetylneuraminate + LacCer pool -> CMP + GM3 + H+  (Golgi apparatus)
   Genes: ST3GAL5

59. ST8 alpha-N-acetyl-neuraminide alpha-2,8-sialyltransferase (CMP-N-acetylneuraminate), EC 2.4.3.8
   CMP-N-acetylneuraminate + GM3 -> CMP + GD3 + H+  (Golgi apparatus)
   Genes: ST8SIA1

60. ST8 alpha-N-acetyl-neuraminide alpha-2,8-sialyltransferase (CMP-N-acetylneuraminate), EC 2.4.99.-
   CMP-N-acetylneuraminate + GD3 -> CMP + GT3 + H+  (Golgi apparatus)
   Genes: ST8SIA5
   Evidence: PMID 9199191

61. beta-1,4-N-acetyl-galactosaminyltransferase (GT3), EC 2.4.1.92
   GT3 + UDP-N-acetyl-D-galactosamine -> GT2 + H+ + UDP  (Golgi apparatus)
   Genes: B4GALNT1

62. beta-1,3-galactosyltransferase (GT2), EC 2.4.1.62
   GT2 + UDP-galactose -> GT1c + H+ + UDP  (Golgi apparatus)
   Genes: B3GALT4

63. ST6 N-acetylgalactosaminide alpha-2,6-sialyltransferase (CMP-N-acetylneuraminate), EC 2.4.99.-
   CMP-N-acetylneuraminate + GT1c -> CMP + GQ1c + H+  (Golgi apparatus)
   Genes: ST6GALNAC2

64. ST8 alpha-N-acetyl-neuraminide alpha-2,8-sialyltransferase (CMP-N-acetylneuraminate), EC 2.4.99.-
   CMP-N-acetylneuraminate + GQ1c -> CMP + GP1c + H+  (Golgi apparatus)
   Genes: ST8SIA5
   Evidence: PMID 1606358

65. ST8 alpha-N-acetyl-neuraminide alpha-2,8-sialyltransferase (CMP-N-acetylneuraminate), EC 2.4.99.-
   CMP-N-acetylneuraminate + GQ1c -> CMP + GP1calpha + H+  (Golgi apparatus)
   Genes: ST8SIA5

66. solute carrier (acetyl-CoA)
   acetyl-CoA + GT3 -> 9-O-acetylated-GT3 + CoA  (Golgi apparatus)
   Genes: SLC33A1

67. beta-1,4-N-acetyl-galactosaminyltransferase (GD3), EC 2.4.1.92
   GD3 + UDP-N-acetyl-D-galactosamine -> GD2 + H+ + UDP  (Golgi apparatus)
   Genes: B4GALNT1

68. beta-1,3-galactosyltransferase (GD2), EC 2.4.1.62
   GD2 + UDP-galactose -> GD1b + H+ + UDP  (Golgi apparatus)
   Genes: B3GALT4

69. beta-galactoside alpha-2,3-sialyltransferase (CMP-N-acetylneuraminate), EC 2.4.3.4
   CMP-N-acetylneuraminate + GD1b -> CMP + GT1b + H+  (Golgi apparatus)
   Genes: ST3GAL1 or ST3GAL4 or ST3GAL2

70. ST6 N-acetylgalactosaminide alpha-2,6-sialyltransferase (CMP-N-acetylneuraminate), EC 2.4.99.-
   CMP-N-acetylneuraminate + GT1b -> CMP + GQ1balpha + H+  (Golgi apparatus)
   Genes: ST6GALNAC6

71. ST8 alpha-N-acetyl-neuraminide alpha-2,8-sialyltransferase (CMP-N-acetylneuraminate), EC 2.4.99.-
   CMP-N-acetylneuraminate + GT1b -> CMP + GQ1b + H+  (Golgi apparatus)
   Genes: ST8SIA5
   Evidence: PMID 9199191

72. solute carrier (acetyl-CoA)
   acetyl-CoA + GD3 -> 9-O-acetylated-GD3 + CoA  (Golgi apparatus)
   Genes: SLC33A1

73. beta-1,4-N-acetyl-galactosaminyltransferase (GM3), EC 2.4.1.92
   GM3 + UDP-N-acetyl-D-galactosamine -> GM2 + H+ + UDP  (Golgi apparatus)
   Genes: B4GALNT1

74. beta-1,3-galactosyltransferase (GM2), EC 2.4.1.62
   GM2 + UDP-galactose -> GM1 + H+ + UDP  (Golgi apparatus)
   Genes: B3GALT4

75. beta-galactoside alpha-2,3-sialyltransferase (CMP-N-acetylneuraminate), EC 2.4.3.4
   CMP-N-acetylneuraminate + GM1 -> CMP + GD1a + H+  (Golgi apparatus)
   Genes: ST3GAL1 or ST3GAL4 or ST3GAL2

76. ST6 N-acetylgalactosaminide alpha-2,6-sialyltransferase (CMP-N-acetylneuraminate), EC 2.4.99.-
   CMP-N-acetylneuraminate + GD1a -> CMP + GT1aalpha + H+  (Golgi apparatus)
   Genes: ST6GALNAC6

77. ST8 alpha-N-acetyl-neuraminide alpha-2,8-sialyltransferase (CMP-N-acetylneuraminate), EC 2.4.99.-
   CMP-N-acetylneuraminate + GD1a -> CMP + GT1a + H+  (Golgi apparatus)
   Genes: ST8SIA5
   Evidence: PMID 9199191

78. alpha-N-acetylgalactosaminidase (alpha-GalNAc-globoside), EC 3.2.1.49
   alpha-GalNAc-globoside + H2O -> globoside + N-acetylgalactosamine  (lysosome)
   Genes: NAGA
   Evidence: PMID 1418679

79. galactose-3-O-sulfotransferase (D-galactosyl-N-acylsphingosine), EC 2.8.2.11
   D-galactosyl-N-acylsphingosine + PAPS -> H+ + PAP + sulfatide galactocerebroside  (Golgi apparatus)
   Genes: GAL3ST1

80. arylsulfatase A (sulfatide galactocerebroside), EC 3.1.6.8
   H2O + sulfatide galactocerebroside -> D-galactosyl-N-acylsphingosine + H+ + sulfate  (lysosome)
   Genes: ARSA

81. D-galactosyl-N-acylsphingosine galactohydrolase, EC 3.2.1.46
   D-galactosyl-N-acylsphingosine + H2O -> ceramide pool + galactose  (lysosome)
   Genes: GALC

82. N-Acylsphingosine amidohydrolase, EC 3.5.1.23
   ceramide pool + H2O -> sphingosine + fatty acid pool  (lysosome)
   Genes: ASAH1

83. 3'-Phosphoadenylylsulfate:digalactosylceramide 3'-sulfotransferase, EC 2.8.2.11
   digalactosylceramide + PAPS -> digalactosylceramidesulfate + H+ + PAP  (Golgi apparatus)
   Genes: GAL3ST1

84. Digalactosylceramide galactohydrolase, EC 3.2.1.22
   digalactosylceramide + H2O -> D-galactosyl-N-acylsphingosine + galactose  (lysosome)
   Genes: GLA

85. solute carrier (acetyl-CoA)
   acetyl-CoA + GD3 -> 9-O-acetylated-GD3 + CoA  (cytosol)
   Genes: SLC33A1

86. solute carrier (acetyl-CoA)
   acetyl-CoA + GT3 -> 9-O-acetylated-GT3 + CoA  (cytosol)
   Genes: SLC33A1

87. 3-sn-phosphatidate phosphohydrolase, EC 3.1.3.-
   H2O + sphinganine-1-phosphate -> Pi + sphinganine  (endoplasmic reticulum)
   Genes: SGPP1

88. 3-sn-phosphatidate phosphohydrolase, EC 3.1.3.-
   H2O + sphingosine-1-phosphate -> Pi + sphingosine  (endoplasmic reticulum)
   Genes: SGPP1

89. Sphinganine-1-phosphate pamlmitaldehyde-lyase, EC 4.1.2.27
   sphinganine-1-phosphate -> ethanolamine-phosphate + hexadecanal  (endoplasmic reticulum)
   Genes: SGPL1

90. sphingosine-1-phosphate lyase (sphingosine-1-phosphate), EC 4.1.2.27
   H2O + sphingosine-1-phosphate -> ethanolamine-phosphate + H+ + palmitate  (endoplasmic reticulum)
   Genes: SGPL1

91. UDP-glucose:N-acylsphingosine D-glucosyltransferase, EC 2.4.1.80
   ceramide pool + UDP-glucose -> glucosylceramide pool + H+ + UDP  (endoplasmic reticulum)
   Genes: UGCG

92. glucosylceramide pool to LacCer pool conversion, EC 2.4.1.-
   glucosylceramide pool + UDP-galactose -> H+ + LacCer pool + UDP  (endoplasmic reticulum)
   Genes: GLT8D1 or B4GALT7 or PIGV or B4GALT1 or GALNT7 or B4GALT2 or A4GNT or B4GALT6 or PIGZ or GLT8D2 or B4GALT4 or GCNT7 or STT3A or B4GALNT3 or PIGM or GBGT1 or B3GNT7 or B4GALT5 or B4GALT3 or B3GALT2 or B3GALNT2 or STT3B or B4GALNT2 or B3GALT1 or B3GNT4 or B3GNT5 or B3GNT8 or B3GNT3 or B4GALNT4 or B3GALT5 or B3GLCT or POFUT4 or GLT6D1 or B3GNT9 or ALG1L2
   Evidence: PMID 10856719

93. Beta-Galactosidase, Lysosomal
   H2O + Ganglioside Gm1 -> galactose + GM2  (lysosome)
   Genes: CTSA or GALNS or GLB1 or GM2A or PSAP or NEU1

94. Hexosaminidase A, Lysosomal, EC 3.2.1.52
   GM2 + H2O -> GM3 + N-acetylgalactosamine  (lysosome)
   Genes: HEXB and GM2A and HEXA

95. Beta-Galactosidase, Lysosomal
   GA1 + H2O -> GA2 + galactose  (lysosome)
   Genes: CTSA or GALNS or GLB1 or GM2A or PSAP or NEU1

96. Hexosaminidase A, Lysosomal Or Hexosaminidase B, Lysosomal, EC 3.2.1.52
   GA2 + H2O -> LacCer pool + N-acetylgalactosamine  (lysosome)
   Genes: (HEXB and GM2A and HEXA) or (HEXB and GM2A)

97. beta-D-Galactosyl-1,4-beta-D-glucosylceramide galactohydrolase, EC 3.2.1.23
   H2O + LacCer pool -> galactose + glucosylceramide pool  (lysosome)
   Genes: LCT and GLB1L and GLB1 and TMPPE

98. Beta-Galactosidase, Lysosomal, EC 3.2.1.23
   GD1b + H2O -> galactose + GD2  (lysosome)
   Genes: GLB1

99. Hexosaminidase A, Lysosomal, EC 3.2.1.52
   GD2 + H2O -> GD3 + N-acetylgalactosamine  (lysosome)
   Genes: HEXB and HEXA

100. Beta-Galactosidase Lysosomal, EC 3.2.1.23
   GM1alpha + H2O -> galactose + GM2alpha  (lysosome)
   Genes: GLB1

101. Sialidase, Cytosol (Neu2), EC 3.2.1.18
   GD1a + H2O -> N-acetylneuraminate + Ganglioside Gm1  (cytosol)
   Genes: NEU2

102. Sialidase, Cytosol (Neu2), EC 3.2.1.18
   H2O + Ganglioside Gm1 -> GA1 + N-acetylneuraminate  (cytosol)
   Genes: NEU2

103. Sialidase, Cytosol (Neu2), EC 3.2.1.18
   GD1b + H2O -> N-acetylneuraminate + Ganglioside Gm1  (cytosol)
   Genes: NEU2

104. Sialidase, Plasma Membrane (Neu3)
   GD1c + H2O -> GM1b + N-acetylneuraminate  (extracellular)

105. Sialidase, Plasma Membrane (Neu3), EC 3.2.1.18
   GM1b + H2O -> GA1 + N-acetylneuraminate  (extracellular)
   Genes: NEU3

106. Sialidase, Plasma Membrane (Neu3), EC 3.2.1.18
   GD1a + H2O -> N-acetylneuraminate + Ganglioside Gm1  (extracellular)
   Genes: NEU3

107. Sialidase, Plasma Membrane (Neu3), EC 3.2.1.18
   GQ1b + H2O -> GT1b + N-acetylneuraminate  (extracellular)
   Genes: NEU3

108. Sialidase, Plasma Membrane (Neu3), EC 3.2.1.18
   GT1b + H2O -> GD1b + N-acetylneuraminate  (extracellular)
   Genes: NEU3

109. Sialidase, Plasma Membrane (Neu3), EC 3.2.1.18
   GD1b + H2O -> N-acetylneuraminate + Ganglioside Gm1  (extracellular)
   Genes: NEU3

110. Sialidase, Plasma Membrane (Neu3), EC 3.2.1.18
   GD2 + H2O -> GM2 + N-acetylneuraminate  (extracellular)
   Genes: NEU3

111. Hexosaminidase A, Plasma Membrane, EC 3.2.1.52
   GM2 + H2O -> GM3 + N-acetylgalactosamine  (extracellular)
   Genes: HEXB and GM2A and HEXA

112. Sialidase, Plasma Membrane (Neu3), EC 3.2.1.18
   GM3 + H2O -> LacCer pool + N-acetylneuraminate  (extracellular)
   Genes: NEU3

113. Beta-Galactosidase, Plasma Membrane, EC 3.2.1.23
   H2O + LacCer pool -> galactose + glucosylceramide pool  (extracellular)
   Genes: GLB1

114. Beta-Glucosidase, Plasma Membrane (Gba2), EC 3.2.1.45
   glucosylceramide pool + H2O -> ceramide pool + glucose  (extracellular)
   Genes: GBA2

115. Sphingomyelin Synthase 2, EC 2.7.8.27
   ceramide pool + PC-LD pool -> 1,2-diacylglycerol-LD-PC pool + SM pool  (extracellular)
   Genes: SGMS2

116. Alpha-N-Acetylneuraminate Alpha-2, 8-Sialyltransferase, EC 2.4.3.-
   CMP-N-acetylneuraminate + GM3 -> CMP + GD3 + H+  (extracellular)
   Genes: ST8SIA4

117. Sialidase, Plasma Membrane (Neu3), EC 3.2.1.18
   GD3 + H2O -> GM3 + N-acetylneuraminate  (extracellular)
   Genes: NEU3

118. Sialidase, Nucleus (Neu3 Or Neu1), EC 3.2.1.18
   GD1a + H2O -> N-acetylneuraminate + Ganglioside Gm1  (nucleus)
   Genes: NEU3 or NEU1

119. Sphingosine Kinase 2, EC 2.7.1.91
   ATP + sphingosine -> ADP + H+ + sphingosine-1-phosphate  (nucleus)
   Genes: SPHK2

120. Sphingosine Kinase 2, EC 2.7.1.91
   ATP + sphinganine -> ADP + H+ + sphinganine-1-phosphate  (nucleus)
   Genes: SPHK2

121. acyl-CoA:sphingosine N-acyltransferase, EC 3.5.1.23
   ceramide pool + CoA + H+ -> sphingosine + acyl-CoA pool  (Golgi apparatus)
   Genes: ASAH1 or ACER1 or ACER2 or ASAH2
   Evidence: PMID 16940153

122. ceramide:phosphatidylcholine cholinephosphotransferase, EC 2.7.8.27
   ceramide pool + PC-LD pool -> 1,2-diacylglycerol-LD-PC pool + SM pool  (Golgi apparatus)
   Genes: SGMS2 or SGMS1
   Evidence: PMID 17449912, 14976195, 14685263, 4339164, 4817756

123. Sphingomyelin cholinephosphohydrolase, EC 3.1.4.12
   H2O + SM pool -> ceramide pool + H+ + phosphocholine  (Golgi apparatus)
   Genes: SMPD3

124. Sphingomyelin Synthase
   ceramide pool + PC-LD pool -> 1,2-diacylglycerol-LD-PC pool + SM pool  (nucleus)

125. Neutral Sphingomyelinase, EC 3.1.4.12
   H2O + SM pool -> ceramide pool + H+ + phosphocholine  (nucleus)
   Genes: SMPD3